Cardiolipin Biosynthesis CL(a-13:0/18:2(9Z,11Z)/a-15:0/a-13:0) (SMP0043359, PW044263)

Organism: Homo sapiens
Category: Disease

Summary:
Cardiolipin (CL) is an important component of the inner mitochondrial membrane where it constitutes about 20% of the total lipid composition. It is essential for the optimal function of numerous enzymes that are involved in mitochondrial energy metabolism. (Wikipedia) Cardiolipin biosynthesis occurs mainly in the mitochondria, but there also exists an alternative synthesis route for CDP-diacylglycerol that takes place in the endoplasmic reticulum. This second route may supplement this pathway. All membrane-localized enzymes are coloured dark green in the image. First, dihydroxyacetone phosphate (or glycerone phosphate) from glycolysis is used by the cytosolic enzyme glycerol-3-phosphate dehydrogenase [NAD(+)] to synthesize sn-glycerol 3-phosphate. Second, the mitochondrial outer membrane enzyme glycerol-3-phosphate acyltransferase esterifies an acyl-group to the sn-1 position of sn-glycerol 3-phosphate to form 1-acyl-sn-glycerol 3-phosphate (lysophosphatidic acid or LPA). Third, the enzyme 1-acyl-sn-glycerol-3-phosphate acyltransferase converts LPA into phosphatidic acid (PA or 1,2-diacyl-sn-glycerol 3-phosphate) by esterifying an acyl-group to the sn-2 position of the glycerol backbone. PA is then transferred to the inner mitochondrial membrane to continue cardiolipin synthesis. Fourth, magnesium-dependent phosphatidate cytidylyltransferase catalyzes the conversion of PA into CDP-diacylglycerol. Fifth, CDP-diacylglycerol--glycerol-3-phosphate 3-phosphatidyltransferase synthesizes phosphatidylglycerophosphate (PGP). Sixth, phosphatidylglycerophosphatase and protein-tyrosine phosphatase dephosphorylates PGP to form phosphatidylglycerol (PG). Last, cardiolipin synthase catalyzes the synthesis of cardiolipin by transferring a phosphatidyl group from a second CDP-diacylglycerol to PG. It requires a divalent metal cation cofactor. Newly synthesized cardiolipins undergo remodeling, a process carried out by the enzyme tafazzin. A mutated tafazzin gene disrupts this post-synthetic remodeling and causes Barth syndrome (BTHS), an X-linked human disease (PMID: 16973164). BTHS patients seem to lack acyl specificity and consequently, many potential cardiolipin species can exist (PMID: 16226238).

Reactions and transport:
1. NADH + Dihydroxyacetone phosphate + Hydrogen Ion => NAD + Glycerol 3-phosphate; catalysed by Glycerol-3-phosphate dehydrogenase [NAD(+)], cytoplasmic (GPD1)
2. Anteisotridecanoyl-CoA + Glycerol 3-phosphate => Coenzyme A + LPA(a-13:0/0:0); catalysed by Glycerol-3-phosphate acyltransferase 1, mitochondrial (GPAM)
3. LPA(a-13:0/0:0) + (9Z,11Z)-Octadecadienoyl-CoA => Coenzyme A + PA(a-13:0/18:2(9Z,11Z)); catalysed by 1-acyl-sn-glycerol-3-phosphate acyltransferase epsilon (AGPAT5)
4. Cytidine triphosphate + PA(a-13:0/18:2(9Z,11Z)) => CDP-DG(a-13:0/18:2(9Z,11Z)) + Pyrophosphate; catalysed by Phosphatidate cytidylyltransferase 2 (CDS2); EC 2.7.7.41
5. CDP-DG(a-13:0/18:2(9Z,11Z)) + Glycerol 3-phosphate => Cytidine monophosphate + PGP(a-13:0/18:2(9Z,11Z)); catalysed by CDP-diacylglycerol--glycerol-3-phosphate 3-phosphatidyltransferase, mitochondrial (PGS1); EC 2.7.8.5
6. Water + PGP(a-13:0/18:2(9Z,11Z)) => PG(a-13:0/18:2(9Z,11Z)) + Phosphate; catalysed by Phosphatidylglycerophosphatase and protein-tyrosine phosphatase 1 (PTPMT1)
7. PG(a-13:0/18:2(9Z,11Z)) + CDP-DG(a-15:0/a-13:0) => Cytidine monophosphate + CL(a-13:0/18:2(9Z,11Z)/a-15:0/a-13:0); catalysed by Cardiolipin synthase (CRLS1)

Linked pathways:
Glycolysis via Dihydroxyacetone phosphate

Proteins:
Phosphatidate cytidylyltransferase 2 (CDS2, O95674); Cardiolipin synthase (CRLS1, Q9UJA2); CDP-diacylglycerol--glycerol-3-phosphate 3-phosphatidyltransferase, mitochondrial (PGS1, Q32NB8); Glycerol-3-phosphate acyltransferase 1, mitochondrial (GPAM, Q9HCL2); Glycerol-3-phosphate dehydrogenase [NAD(+)], cytoplasmic (GPD1, P21695); Phosphatidylglycerophosphatase and protein-tyrosine phosphatase 1 (PTPMT1, Q8WUK0); 1-acyl-sn-glycerol-3-phosphate acyltransferase epsilon (AGPAT5, Q9NUQ2)

Metabolites:
(9Z,11Z)-Octadecadienoyl-CoA; Anteisotridecanoyl-CoA; CDP-DG(a-13:0/18:2(9Z,11Z)); CDP-DG(a-15:0/a-13:0); CL(a-13:0/18:2(9Z,11Z)/a-15:0/a-13:0); Coenzyme A; Cytidine monophosphate; Cytidine triphosphate; Dihydroxyacetone phosphate; Glycerol 3-phosphate; Hydrogen Ion; LPA(a-13:0/0:0); NAD; NADH; PA(a-13:0/18:2(9Z,11Z)); PG(a-13:0/18:2(9Z,11Z)); PGP(a-13:0/18:2(9Z,11Z)); Phosphate; Pyrophosphate; Water

References:
PMID 16678169, PMID 21173190, PMID 22409430, PMID 18238778, PMID 16460752, PMID 24549054, PMID 7772607, PMID 14702039, PMID 17974005